# Aminoacyl-tRNA biosynthesis - Helicobacter pylori PeCan18
KEGG pathway hca00970
Organism: Helicobacter pylori PeCan18 (Prokaryotes > Bacteria > Campylobacterota > Helicobacter)
The steps and any description are KEGG's general ones. This genome's genes are matched to them by orthology.
Class: Genetic Information Processing > Translation

[Reactions]
  L-Tyrosine => L-Tyrosyl-tRNA(Tyr). ATP + L-Tyrosine + tRNA(Tyr) <=> AMP + Diphosphate + L-Tyrosyl-tRNA(Tyr) (R02918, EC 6.1.1.1). Catalysed by tyrosyl-tRNA synthetase: HPPC18_03830.
  L-Alanine => L-Alanyl-tRNA. ATP + L-Alanine + tRNA(Ala) <=> AMP + Diphosphate + L-Alanyl-tRNA (R03038, EC 6.1.1.7). Catalysed by alanyl-tRNA synthetase: alaS (HPPC18_06185).
  L-Arginine => L-Arginyl-tRNA(Arg). ATP + L-Arginine + tRNA(Arg) <=> AMP + Diphosphate + L-Arginyl-tRNA(Arg) (R03646, EC 6.1.1.19). Catalysed by arginyl-tRNA synthetase: argS (HPPC18_01610).
  L-Asparaginyl-tRNA(Asn) => L-Aspartyl-tRNA(Asn). L-Asparaginyl-tRNA(Asn) + L-Glutamate + Orthophosphate + ADP <=> L-Aspartyl-tRNA(Asn) + L-Glutamine + ATP + H2O (R04212, EC 6.3.5.6). Catalysed by aspartyl-tRNA(Asn)/glutamyl-tRNA(Gln) amidotransferase subunit A: gatA (HPPC18_04100); aspartyl-tRNA(Asn)/glutamyl-tRNA(Gln) amidotransferase subunit B: gatB (HPPC18_03185); aspartyl-tRNA(Asn)/glutamyl-tRNA(Gln) amidotransferase subunit C: gatC (HPPC18_04795).
  L-Cysteine => L-Cysteinyl-tRNA(Cys). ATP + L-Cysteine + tRNA(Cys) <=> AMP + Diphosphate + L-Cysteinyl-tRNA(Cys) (R03650, EC 6.1.1.16). Catalysed by cysteinyl-tRNA synthetase: cysS (HPPC18_04345).
  L-Glutamate => L-Glutamyl-tRNA(Gln). ATP + L-Glutamate + tRNA(Gln) <=> AMP + Diphosphate + L-Glutamyl-tRNA(Gln) (R03651, EC 6.1.1.24). Catalysed by nondiscriminating glutamyl-tRNA synthetase: HPPC18_03110.
  Glutaminyl-tRNA => L-Glutamyl-tRNA(Gln). Glutaminyl-tRNA + L-Glutamate + Orthophosphate + ADP <=> L-Glutamyl-tRNA(Gln) + L-Glutamine + ATP + H2O (R03905, EC 6.3.5.7). Catalysed by aspartyl-tRNA(Asn)/glutamyl-tRNA(Gln) amidotransferase subunit A: gatA; aspartyl-tRNA(Asn)/glutamyl-tRNA(Gln) amidotransferase subunit B: gatB; aspartyl-tRNA(Asn)/glutamyl-tRNA(Gln) amidotransferase subunit C: gatC.
  Glycine => Glycyl-tRNA(Gly). ATP + Glycine + tRNA(Gly) <=> AMP + Diphosphate + Glycyl-tRNA(Gly) (R03654, EC 6.1.1.14). Catalysed by glycyl-tRNA synthetase alpha chain: glyQ (HPPC18_04730); glycyl-tRNA synthetase beta chain: glyS (HPPC18_04780).
  L-Histidine => L-Histidyl-tRNA(His). ATP + L-Histidine + tRNA(His) <=> AMP + Diphosphate + L-Histidyl-tRNA(His) (R03655, EC 6.1.1.21). Catalysed by histidyl-tRNA synthetase: hisS (HPPC18_05930).
  L-Isoleucine => L-Isoleucyl-tRNA(Ile). ATP + L-Isoleucine + tRNA(Ile) <=> AMP + Diphosphate + L-Isoleucyl-tRNA(Ile) (R03656, EC 6.1.1.5). Catalysed by isoleucyl-tRNA synthetase: ileS (HPPC18_07495).
  L-Leucine => L-Leucyl-tRNA. ATP + L-Leucine + tRNA(Leu) <=> AMP + Diphosphate + L-Leucyl-tRNA (R03657, EC 6.1.1.4). Catalysed by leucyl-tRNA synthetase: leuS (HPPC18_07745).
  L-Lysine => L-Lysyl-tRNA. ATP + L-Lysine + tRNA(Lys) <=> AMP + Diphosphate + L-Lysyl-tRNA (R03658, EC 6.1.1.6). Catalysed by lysyl-tRNA synthetase, class II: lysS (HPPC18_00910).
  L-Methionine => L-Methionyl-tRNA. ATP + L-Methionine + tRNA(Met) <=> AMP + Diphosphate + L-Methionyl-tRNA (R03659, EC 6.1.1.10). Catalysed by methionyl-tRNA synthetase: HPPC18_05130.
  L-Methionyl-tRNA + 10-Formyltetrahydrofolate <=> Tetrahydrofolate + N-Formylmethionyl-tRNA (R03940, EC 2.1.2.9). Catalysed by methionyl-tRNA formyltransferase: fmt (HPPC18_05670).
  L-Phenylalanine => L-Phenylalanyl-tRNA(Phe). ATP + L-Phenylalanine + tRNA(Phe) <=> AMP + Diphosphate + L-Phenylalanyl-tRNA(Phe) (R03660, EC 6.1.1.20). Catalysed by phenylalanyl-tRNA synthetase alpha chain: pheS (HPPC18_05190); phenylalanyl-tRNA synthetase beta chain: pheT (HPPC18_05195).
  L-Proline => L-Prolyl-tRNA(Pro). ATP + L-Proline + tRNA(Pro) <=> AMP + Diphosphate + L-Prolyl-tRNA(Pro) (R03661, EC 6.1.1.15). Catalysed by prolyl-tRNA synthetase: HPPC18_01195.
  L-Serine => L-Seryl-tRNA(Ser). ATP + L-Serine + tRNA(Ser) <=> AMP + Diphosphate + L-Seryl-tRNA(Ser) (R03662, EC 6.1.1.11). Catalysed by seryl-tRNA synthetase: HPPC18_07195.
  L-Threonine => L-Threonyl-tRNA(Thr). ATP + L-Threonine + tRNA(Thr) <=> AMP + Diphosphate + L-Threonyl-tRNA(Thr) (R03663, EC 6.1.1.3). Catalysed by threonyl-tRNA synthetase: thrS (HPPC18_00630).
  L-Tryptophan => L-Tryptophanyl-tRNA(Trp). ATP + L-Tryptophan + tRNA(Trp) <=> AMP + Diphosphate + L-Tryptophanyl-tRNA(Trp) (R03664, EC 6.1.1.2). Catalysed by tryptophanyl-tRNA synthetase: HPPC18_06255.
  L-Valine => L-Valyl-tRNA(Val). ATP + L-Valine + tRNA(Val) <=> AMP + Diphosphate + L-Valyl-tRNA(Val) (R03665, EC 6.1.1.9). Catalysed by valyl-tRNA synthetase: valS (HPPC18_05730).
  L-Aspartate => L-Aspartyl-tRNA(Asp). tRNA(Asp) + L-Aspartate + ATP <=> L-Aspartyl-tRNA(Asp) + Diphosphate + AMP (R05577, EC 6.1.1.12). Catalysed by aspartyl-tRNA synthetase: aspS (HPPC18_02955).
  L-Glutamate => L-Glutamyl-tRNA(Glu). tRNA(Glu) + L-Glutamate + ATP <=> L-Glutamyl-tRNA(Glu) + Diphosphate + AMP (R05578, EC 6.1.1.17, 6.1.1.24). Catalysed by glutamyl-tRNA synthetase: gltX (HPPC18_02250); nondiscriminating glutamyl-tRNA synthetase: HPPC18_03110.
  L-Serine => L-Seryl-tRNA(Sec). ATP + L-Serine + tRNA(Sec) <=> AMP + Diphosphate + L-Seryl-tRNA(Sec) (R08218, EC 6.1.1.11). Catalysed by seryl-tRNA synthetase: HPPC18_07195.
  L-Seryl-tRNA(Sec) => L-Selenocysteinyl-tRNA(Sec). L-Seryl-tRNA(Sec) + Selenophosphoric acid <=> L-Selenocysteinyl-tRNA(Sec) + Orthophosphate (R08219, EC 2.9.1.1). Catalysed by L-seryl-tRNA(Ser) seleniumtransferase: HPPC18_07035.

[Other genes on the map]
  HPPC18_t07998: tRNA-Ala [K14218]
  HPPC18_t08034: tRNA-Ala [K14218]
  HPPC18_t08024: tRNA-Arg [K14219]
  HPPC18_t08022: tRNA-Arg [K14219]
  HPPC18_t08000: tRNA-Arg [K14219]
  HPPC18_t08008: tRNA-Arg [K14219]
  HPPC18_t07996: tRNA-Asn [K14220]
  HPPC18_t07984: tRNA-Asp [K14221]
  HPPC18_t08018: tRNA-Cys [K14222]
  HPPC18_t08012: tRNA-Gln [K14223]
  HPPC18_t07982: tRNA-Glu [K14224]
  HPPC18_t07988: tRNA-Glu [K14224]
  HPPC18_t08014: tRNA-Gly [K14225]
  HPPC18_t08042: tRNA-Gly [K14225]
  HPPC18_t08026: tRNA-His [K14226]
  HPPC18_t08032: tRNA-Ile [K14227]
  HPPC18_t08048: tRNA-Leu [K14228]
  HPPC18_t08050: tRNA-Leu [K14228]
  HPPC18_t08016: tRNA-Leu [K14228]
  HPPC18_t08030: tRNA-Leu [K14228]
  HPPC18_t07990: tRNA-Lys [K14229]
  HPPC18_t08036: tRNA-Met [K14230]
  HPPC18_t08006: tRNA-Met [K14230]
  HPPC18_t08010: tRNA-Met [K14230]
  HPPC18_t08052: tRNA-Phe [K14231]
  HPPC18_t08028: tRNA-Pro [K14232]
  HPPC18_t08004: tRNA-Pro [K14232]
  HPPC18_t07994: tRNA-Ser [K14233]
  HPPC18_t08002: tRNA-Ser [K14233]
  HPPC18_t08020: tRNA-Ser [K14233]
  HPPC18_t08040: tRNA-Thr [K14234]
  HPPC18_t08046: tRNA-Thr [K14234]
  HPPC18_t08038: tRNA-Trp [K14235]
  HPPC18_t08044: tRNA-Tyr [K14236]
  HPPC18_t07986: tRNA-Val [K14237]
  HPPC18_t07992: tRNA-Val [K14237]
